# Teichoic acid biosynthesis - Haemophilus influenzae R2846 (nontypeable)
KEGG pathway hie00552
Organism: Haemophilus influenzae R2846 (nontypeable) (Prokaryotes > Bacteria > other Gammaproteobacteria > Haemophilus)
Genes are placed on KEGG's reference pathway by orthology. The organism may not use every step.
Class: Metabolism > Glycan biosynthesis and metabolism

## Reactions
  CDP-choline + (FucNAc4N)1 (GalNAc)2 (Glc)1 (Rib-ol)1 (P)1 (PP-Und)1 => (Cho)1 (FucNAc4N)1 (GalNAc)2 (Glc)1 (Rib-ol)1 (P)2 (PP-Und)1. CDP-choline + G13199 <=> CMP + G13200 (R12821, EC 2.7.8.-). Catalysed by lipopolysaccharide cholinephosphotransferase: licD2 (R2846_1015), licD (R2846_1013).
  UDP-N-acetyl-D-glucosamine + di-trans,poly-cis-Undecaprenyl phosphate => N-Acetyl-alpha-D-glucosaminyl-diphospho-ditrans,octacis-undecaprenol. UDP-N-acetyl-D-glucosamine + di-trans,poly-cis-Undecaprenyl phosphate <=> N-Acetyl-alpha-D-glucosaminyl-diphospho-ditrans,octacis-undecaprenol + UMP (R12859, EC 2.7.8.33). Catalysed by UDP-GlcNAc:undecaprenyl-phosphate/decaprenyl-phosphate GlcNAc-1-phosphate transferase: rfe (R2846_0674).
